Reactions with no subsystem in an organism or community that the file does not name (part 13 of 20)
Subsystem of Mergem of  translated to metanetx (mergem v1.1.0) (natJimenez/eukaryo_methods), a genome-scale metabolic model of an organism or community that the file does not name. It holds 886 reactions and 2881 genes.

552. 4-α-methyl-zymosterol Δ8-Δ7-sterol isomerase (MNXR117210)
   4α-methyl-5α-cholesta-7,24-dien-3β-ol <=> 4α-methyl-5α-cholesta-8,24-dien-3β-ol  (cytosol)
   Genes: gp_EGW__ZERO____SIX____ONE____ONE____FOUR______FOUR____SIX______ONE__ or gp_EGW__ZERO____FOUR____SIX____ONE____FIVE______FOUR____SIX______ONE__

553. 4-methylsterol monooxygenase (MNXR118260)
   4α-methyl-5α-cholesta-8,24-dien-3β-ol + 3 oxygen + 6 a ferrocytochrome b5 + 5 H+ => 4α-carboxy-5α-cholesta-8,24-dien-3β-ol + 6 a ferricytochrome b5 + 4 H2O  (cytosol)
   Genes: gp_EGW__ZERO____SIX____ZERO____FIVE____SEVEN______FOUR____SIX______ONE__ or gp_EGV__NINE____TWO____SIX____THREE____SEVEN______FOUR____SIX______ONE__

554. UDP-N-acetylglucosamine:protein-L-serine β-N-acetylglucosaminyltransferase (MNXR150595)
   UDP-N-acetyl-α-D-glucosamine + a [protein]-L-serine <=> UDP + an N-acetyl-β-D-glucosaminyl-L-serine-[glycoprotein] + H+  (cytosol)
   Genes: gp_EGW__ZERO____FOUR____ZERO____NINE____TWO______FOUR____SIX______ONE__ or gp_EGW__ONE____THREE____FIVE____ZERO____ZERO______FOUR____SIX______ONE__ or gp_EGW__ZERO____FIVE____ZERO____TWO____ZERO______FOUR____SIX______ONE__

555. UDP-N-acetylglucosamine:protein-L-threonine β-N-acetylglucosaminyltransferase (MNXR150597)
   UDP-N-acetyl-α-D-glucosamine + a [protein]-L-threonine <=> UDP + an N-acetyl-β-D-glucosaminyl-L-threonine-[glycoprotein] + H+  (cytosol)
   Genes: gp_EGW__ZERO____FOUR____ZERO____NINE____TWO______FOUR____SIX______ONE__ or gp_EGW__ONE____THREE____FIVE____ZERO____ZERO______FOUR____SIX______ONE__ or gp_EGW__ZERO____FIVE____ZERO____TWO____ZERO______FOUR____SIX______ONE__

556. (2E,6E)-farnesyl-diphosphate:isopentenyl-diphosphate cistransferase (adding 10&ndash,55 isopentenyl units) (RXN-11963)
   (2E,6E)-farnesyl diphosphate + isopentenyl diphosphate <=> a di-trans, poly-cis-polyisoprenyl diphosphate + diphosphate  (cytosol)
   Genes: gp_EGW__ONE____ZERO____ONE____EIGHT____FIVE______FOUR____SIX______ONE__ or gp_EGW__ZERO____TWO____SIX____ONE____ZERO______FOUR____SIX______ONE__ or gp_EGW__ONE____ZERO____THREE____SIX____ZERO______FOUR____SIX______ONE__

557. protein-ribulosamine 3-kinase (MNXR117281)
   a [protein]-N6-D-ribulosyl-L-lysine + ATP <=> a [protein]-N6-(3-O-phospho-D-ribulosyl)-L-lysine + ADP + H+  (cytosol)
   Genes: gp_EGW__ONE____THREE____TWO____ZERO____SEVEN______FOUR____SIX______ONE__ or gp_EGW__ONE____THREE____TWO____ZERO____EIGHT______FOUR____SIX______ONE__

558. protein-fructosamine 3-kinase (MNXR117283)
   a [protein]-N6-D-fructosyl-L-lysine + ATP => a [protein]-N6-(3-O-phospho-D-fructosyl)-L-lysine + ADP + H+  (cytosol)
   Genes: gp_EGW__ONE____THREE____TWO____ZERO____SEVEN______FOUR____SIX______ONE__ or gp_EGW__ONE____THREE____TWO____ZERO____EIGHT______FOUR____SIX______ONE__

559. α-galactosidase (MNXR117341)
   an α-D-galactoside + H2O => α-D-galactopyranose + a non galactosylated galactose acceptor  (cytosol)
   Genes: gp_EGV__NINE____FOUR____ONE____SEVEN____THREE______FOUR____SIX______ONE__ or gp_EGW__ONE____ZERO____SIX____EIGHT____THREE______FOUR____SIX______ONE__

560. spermine:oxygen oxidoreductase (spermidine-forming) (MNXR103521)
   N1-acetylspermine + oxygen + H2O => 3-acetamidopropanal + hydrogen peroxide + spermidine  (cytosol)
   Genes: gp_EGW__ONE____ZERO____ZERO____SEVEN____FIVE______FOUR____SIX______ONE__ or gp_EGV__NINE____TWO____FOUR____ONE____ZERO______FOUR____SIX______ONE__

561. deoxyhypusine synthase (MNXR149192)
   spermidine + an [eIF5A-precursor]-lysine => H+ + an [eIF5A-precursor]-deoxyhypusine + propane-1,3-diamine  (cytosol)
   Genes: gp_EGW__ZERO____ZERO____FIVE____NINE____THREE______FOUR____SIX______ONE__

562. N-acylphosphatidylethanolamine-hydrolysing phospholipase (MNXR117352)
   an N-acylphosphatidylethanolamine + H2O => an N-acylethanolamine + a 1,2-diacyl-sn-glycerol 3-phosphate + H+  (cytosol)
   Genes: gp_EGV__NINE____TWO____SEVEN____EIGHT____ZERO______FOUR____SIX______ONE__

563. ribonucleoside triphosphate phosphatase (MNXR101933)
   H2O + UTP => H+ + phosphate + UDP  (cytosol)
   Genes: gp_EGV__NINE____THREE____TWO____EIGHT____ONE______FOUR____SIX______ONE__ or gp_EGW__ZERO____FIVE____SIX____NINE____ONE______FOUR____SIX______ONE__ or gp_EGV__NINE____SIX____THREE____THREE____ZERO______FOUR____SIX______ONE__ or gp_EGW__ONE____ONE____ZERO____EIGHT____FOUR______FOUR____SIX______ONE__ or gp_EGW__ONE____THREE____SEVEN____SIX____EIGHT______FOUR____SIX______ONE__ or gp_EGW__ZERO____EIGHT____ZERO____THREE____ONE______FOUR____SIX______ONE__ or gp_EGV__NINE____TWO____THREE____EIGHT____FOUR______FOUR____SIX______ONE__ or gp_EGW__ZERO____EIGHT____ZERO____FOUR____THREE______FOUR____SIX______ONE__ or gp_EGW__ZERO____SIX____FOUR____ONE____SEVEN______FOUR____SIX______ONE__ or gp_EGV__NINE____NINE____THREE____FOUR____EIGHT______FOUR____SIX______ONE__ or gp_EGW__ZERO____SEVEN____TWO____ZERO____NINE______FOUR____SIX______ONE__ or gp_EGW__ZERO____TWO____TWO____EIGHT____SIX______FOUR____SIX______ONE__ or gp_EGW__ZERO____EIGHT____SIX____FOUR____ONE______FOUR____SIX______ONE__ or gp_EGV__NINE____FIVE____EIGHT____ZERO____ZERO______FOUR____SIX______ONE__ or gp_EGW__ONE____ONE____TWO____ZERO____ZERO______FOUR____SIX______ONE__ or gp_EGV__NINE____FIVE____FIVE____NINE____THREE______FOUR____SIX______ONE__ or gp_EGW__ONE____FOUR____ONE____FIVE____ONE______FOUR____SIX______ONE__ or gp_EGW__ONE____FOUR____ZERO____SIX____TWO______FOUR____SIX______ONE__ or gp_EGW__ZERO____EIGHT____NINE____ONE____TWO______FOUR____SIX______ONE__ or gp_EGV__NINE____SEVEN____THREE____NINE____ONE______FOUR____SIX______ONE__ or gp_EGW__ZERO____THREE____ZERO____SIX____TWO______FOUR____SIX______ONE__ or gp_EGW__ONE____THREE____ZERO____FOUR____SIX______FOUR____SIX______ONE__ or gp_EGW__ZERO____SIX____FOUR____EIGHT____EIGHT______FOUR____SIX______ONE__ or gp_EGW__ONE____THREE____ONE____ZERO____SIX______FOUR____SIX______ONE__ or gp_EGV__NINE____SIX____TWO____EIGHT____EIGHT______FOUR____SIX______ONE__ or gp_EGW__ZERO____TWO____FOUR____NINE____EIGHT______FOUR____SIX______ONE__ or gp_EGW__ONE____FOUR____SIX____SIX____FOUR______FOUR____SIX______ONE__ or gp_EGV__NINE____ONE____EIGHT____TWO____SEVEN______FOUR____SIX______ONE__ or gp_EGW__ZERO____ZERO____SIX____SEVEN____SIX______FOUR____SIX______ONE__ or gp_EGW__ZERO____EIGHT____SEVEN____FOUR____NINE______FOUR____SIX______ONE__ or gp_EGW__ZERO____EIGHT____FIVE____THREE____THREE______FOUR____SIX______ONE__ or gp_EGV__NINE____EIGHT____SEVEN____ZERO____FIVE______FOUR____SIX______ONE__ or gp_EGV__NINE____NINE____EIGHT____FOUR____FIVE______FOUR____SIX______ONE__ or gp_EGW__ZERO____TWO____NINE____ZERO____THREE______FOUR____SIX______ONE__ or gp_EGW__ZERO____THREE____THREE____SIX____FOUR______FOUR____SIX______ONE__ or gp_EGV__NINE____TWO____THREE____EIGHT____SIX______FOUR____SIX______ONE__ or gp_EGW__ZERO____THREE____FIVE____NINE____SEVEN______FOUR____SIX______ONE__ or gp_EGW__ONE____THREE____THREE____NINE____EIGHT______FOUR____SIX______ONE__ or gp_EGV__NINE____FOUR____FIVE____SEVEN____SEVEN______FOUR____SIX______ONE__ or gp_EGW__ONE____FOUR____ONE____SEVEN____ZERO______FOUR____SIX______ONE__ or gp_EGW__ONE____ZERO____THREE____FOUR____TWO______FOUR____SIX______ONE__ or gp_EGV__NINE____EIGHT____FIVE____FOUR____THREE______FOUR____SIX______ONE__ or gp_EGV__NINE____TWO____ONE____FOUR____SEVEN______FOUR____SIX______ONE__ or gp_EGW__ZERO____NINE____FOUR____SIX____SIX______FOUR____SIX______ONE__ or gp_EGV__NINE____THREE____FOUR____ZERO____ONE______FOUR____SIX______ONE__ or gp_EGW__ZERO____FOUR____SIX____TWO____EIGHT______FOUR____SIX______ONE__ or gp_EGV__NINE____TWO____FIVE____SEVEN____TWO______FOUR____SIX______ONE__ or gp_EGV__NINE____THREE____FIVE____NINE____TWO______FOUR____SIX______ONE__ or gp_EGW__ZERO____TWO____SEVEN____NINE____ONE______FOUR____SIX______ONE__ or gp_EGW__ZERO____FOUR____SEVEN____NINE____EIGHT______FOUR____SIX______ONE__ or gp_EGW__ZERO____FOUR____SEVEN____ONE____ONE______FOUR____SIX______ONE__ or gp_EGW__ONE____FOUR____SIX____ONE____FOUR______FOUR____SIX______ONE__ or gp_EGV__NINE____EIGHT____TWO____SEVEN____SEVEN______FOUR____SIX______ONE__ or gp_EGW__ONE____THREE____FIVE____ONE____THREE______FOUR____SIX______ONE__ or gp_EGV__NINE____EIGHT____ONE____TWO____SIX______FOUR____SIX______ONE__ or gp_EGW__ZERO____ONE____THREE____TWO____EIGHT______FOUR____SIX______ONE__ or gp_EGW__ONE____TWO____FIVE____ONE____FIVE______FOUR____SIX______ONE__ or gp_EGW__ONE____FOUR____EIGHT____ONE____ONE______FOUR____SIX______ONE__ or gp_EGV__NINE____THREE____TWO____FOUR____FOUR______FOUR____SIX______ONE__ or gp_EGV__NINE____NINE____TWO____THREE____EIGHT______FOUR____SIX______ONE__ or gp_EGW__ONE____ONE____SEVEN____NINE____TWO______FOUR____SIX______ONE__ or gp_EGW__ZERO____ZERO____SEVEN____SEVEN____NINE______FOUR____SIX______ONE__ or gp_EGW__ZERO____THREE____SIX____FOUR____ONE______FOUR____SIX______ONE__ or gp_EGV__NINE____EIGHT____NINE____SEVEN____FIVE______FOUR____SIX______ONE__ or gp_EGW__ZERO____EIGHT____FIVE____THREE____SEVEN______FOUR____SIX______ONE__ or gp_EGV__NINE____ONE____NINE____ONE____FOUR______FOUR____SIX______ONE__ or gp_EGV__NINE____THREE____EIGHT____SEVEN____SEVEN______FOUR____SIX______ONE__ or gp_EGV__NINE____SEVEN____FOUR____FIVE____ZERO______FOUR____SIX______ONE__ or gp_EGW__ZERO____EIGHT____FIVE____TWO____TWO______FOUR____SIX______ONE__ or gp_EGW__ZERO____EIGHT____ONE____ZERO____NINE______FOUR____SIX______ONE__ or gp_EGW__ONE____FIVE____TWO____TWO____THREE______FOUR____SIX______ONE__ or gp_EGW__ZERO____ONE____FOUR____NINE____FOUR______FOUR____SIX______ONE__ or gp_EGW__ZERO____EIGHT____SIX____THREE____ONE______FOUR____SIX______ONE__ or gp_EGV__NINE____EIGHT____NINE____ZERO____SEVEN______FOUR____SIX______ONE__ or gp_EGV__NINE____NINE____EIGHT____SEVEN____FOUR______FOUR____SIX______ONE__ or gp_EGW__ZERO____NINE____EIGHT____EIGHT____THREE______FOUR____SIX______ONE__ or gp_EGW__ZERO____SIX____THREE____EIGHT____TWO______FOUR____SIX______ONE__ or gp_EGW__ZERO____EIGHT____FOUR____NINE____SEVEN______FOUR____SIX______ONE__ or gp_EGV__NINE____NINE____ZERO____ONE____FOUR______FOUR____SIX______ONE__ or gp_EGV__NINE____SEVEN____FIVE____EIGHT____THREE______FOUR____SIX______ONE__ or gp_EGW__ONE____TWO____NINE____SIX____TWO______FOUR____SIX______ONE__ or gp_EGV__NINE____ONE____FOUR____EIGHT____THREE______FOUR____SIX______ONE__ or gp_EGW__ZERO____ZERO____SIX____EIGHT____THREE______FOUR____SIX______ONE__ or gp_EGV__NINE____NINE____ZERO____FOUR____ONE______FOUR____SIX______ONE__ or gp_EGV__NINE____ONE____EIGHT____ZERO____ZERO______FOUR____SIX______ONE__ or gp_EGW__ONE____ZERO____SEVEN____ONE____EIGHT______FOUR____SIX______ONE__ or gp_EGW__ZERO____SEVEN____EIGHT____ONE____SIX______FOUR____SIX______ONE__ or gp_EGW__ZERO____FIVE____SIX____SIX____ONE______FOUR____SIX______ONE__ or gp_EGW__ZERO____ZERO____TWO____TWO____ZERO______FOUR____SIX______ONE__ or gp_EGW__ONE____TWO____NINE____ONE____FOUR______FOUR____SIX______ONE__ or gp_EGW__ZERO____EIGHT____TWO____SEVEN____FOUR______FOUR____SIX______ONE__ or gp_EGV__NINE____ONE____TWO____SEVEN____NINE______FOUR____SIX______ONE__ or gp_EGW__ZERO____SIX____SIX____FOUR____SEVEN______FOUR____SIX______ONE__ or gp_EGW__ZERO____ONE____NINE____EIGHT____FOUR______FOUR____SIX______ONE__ or gp_EGV__NINE____SEVEN____TWO____TWO____NINE______FOUR____SIX______ONE__ or gp_EGV__NINE____FIVE____ONE____SEVEN____SIX______FOUR____SIX______ONE__ or gp_EGW__ONE____ONE____ONE____ONE____SEVEN______FOUR____SIX______ONE__ or gp_EGW__ZERO____FOUR____EIGHT____FOUR____SIX______FOUR____SIX______ONE__ or gp_EGV__NINE____THREE____TWO____FOUR____ZERO______FOUR____SIX______ONE__ or gp_EGV__NINE____FOUR____SEVEN____NINE____ONE______FOUR____SIX______ONE__ or gp_EGW__ONE____FOUR____ZERO____ONE____ZERO______FOUR____SIX______ONE__ or gp_EGW__ZERO____SEVEN____FIVE____TWO____SEVEN______FOUR____SIX______ONE__ or gp_EGV__NINE____NINE____TWO____FIVE____FOUR______FOUR____SIX______ONE__ or gp_EGV__NINE____NINE____SEVEN____ZERO____EIGHT______FOUR____SIX______ONE__ or gp_EGW__ZERO____FIVE____FIVE____THREE____ZERO______FOUR____SIX______ONE__ or gp_EGW__ZERO____SIX____FIVE____FOUR____FOUR______FOUR____SIX______ONE__ or gp_EGW__ZERO____ZERO____EIGHT____NINE____NINE______FOUR____SIX______ONE__ or gp_EGW__ZERO____FIVE____THREE____FOUR____ONE______FOUR____SIX______ONE__ or gp_EGV__NINE____SEVEN____THREE____NINE____FOUR______FOUR____SIX______ONE__ or gp_EGW__ZERO____TWO____NINE____ZERO____EIGHT______FOUR____SIX______ONE__ or gp_EGV__NINE____SIX____FOUR____SIX____FIVE______FOUR____SIX______ONE__ or gp_EGW__ZERO____THREE____ONE____NINE____THREE______FOUR____SIX______ONE__ or gp_EGV__NINE____FOUR____EIGHT____SEVEN____NINE______FOUR____SIX______ONE__ or gp_EGV__NINE____NINE____FOUR____EIGHT____ONE______FOUR____SIX______ONE__ or gp_EGW__ZERO____TWO____SEVEN____SIX____SIX______FOUR____SIX______ONE__ or gp_EGV__NINE____EIGHT____EIGHT____SIX____NINE______FOUR____SIX______ONE__ or gp_EGW__ZERO____ONE____TWO____TWO____SEVEN______FOUR____SIX______ONE__ or gp_EGW__ZERO____ZERO____EIGHT____ONE____TWO______FOUR____SIX______ONE__ or gp_EGV__NINE____THREE____EIGHT____TWO____FIVE______FOUR____SIX______ONE__ or gp_EGW__ZERO____FOUR____SIX____THREE____ZERO______FOUR____SIX______ONE__ or gp_EGV__NINE____SIX____ZERO____ZERO____SIX______FOUR____SIX______ONE__ or gp_EGW__ZERO____ZERO____SEVEN____ONE____TWO______FOUR____SIX______ONE__ or gp_EGV__NINE____NINE____TWO____FIVE____FIVE______FOUR____SIX______ONE__ or gp_EGW__ONE____FOUR____FIVE____SIX____NINE______FOUR____SIX______ONE__ or gp_EGW__ZERO____FIVE____FOUR____TWO____FOUR______FOUR____SIX______ONE__ or gp_EGW__ZERO____TWO____TWO____FOUR____EIGHT______FOUR____SIX______ONE__ or gp_EGW__ONE____ONE____SIX____TWO____ONE______FOUR____SIX______ONE__ or gp_EGV__NINE____FIVE____THREE____TWO____EIGHT______FOUR____SIX______ONE__ or gp_EGW__ZERO____SIX____SEVEN____TWO____FIVE______FOUR____SIX______ONE__ or gp_EGW__ZERO____ZERO____SIX____NINE____FOUR______FOUR____SIX______ONE__ or gp_EGW__ZERO____THREE____ZERO____ZERO____NINE______FOUR____SIX______ONE__ or gp_EGW__ZERO____NINE____ZERO____ONE____SEVEN______FOUR____SIX______ONE__ or gp_EGV__NINE____FIVE____ONE____ZERO____FIVE______FOUR____SIX______ONE__ or gp_EGW__ONE____ONE____FIVE____ZERO____SIX______FOUR____SIX______ONE__ or gp_EGW__ONE____ZERO____SEVEN____THREE____EIGHT______FOUR____SIX______ONE__ or gp_EGW__ONE____ZERO____NINE____EIGHT____ZERO______FOUR____SIX______ONE__ or gp_EGW__ONE____THREE____SIX____SIX____THREE______FOUR____SIX______ONE__ or gp_EGW__ZERO____SEVEN____TWO____ZERO____EIGHT______FOUR____SIX______ONE__ or gp_EGW__ZERO____SIX____EIGHT____SEVEN____ZERO______FOUR____SIX______ONE__ or gp_EGV__NINE____SIX____ONE____SEVEN____FOUR______FOUR____SIX______ONE__ or gp_EGW__ONE____ONE____EIGHT____NINE____EIGHT______FOUR____SIX______ONE__ or gp_EGW__ZERO____ZERO____FIVE____NINE____EIGHT______FOUR____SIX______ONE__ or gp_EGW__ONE____ZERO____THREE____FOUR____THREE______FOUR____SIX______ONE__ or gp_EGW__ZERO____THREE____FOUR____NINE____TWO______FOUR____SIX______ONE__ or gp_EGW__ZERO____ZERO____EIGHT____ONE____ONE______FOUR____SIX______ONE__ or gp_EGW__ONE____THREE____SEVEN____SIX____TWO______FOUR____SIX______ONE__ or gp_EGV__NINE____TWO____ZERO____NINE____NINE______FOUR____SIX______ONE__ or gp_EGW__ONE____ZERO____EIGHT____SIX____SEVEN______FOUR____SIX______ONE__ or gp_EGW__ZERO____THREE____ONE____ONE____ZERO______FOUR____SIX______ONE__ or gp_EGW__ONE____ZERO____FIVE____SEVEN____SIX______FOUR____SIX______ONE__ or gp_EGW__ONE____FIVE____THREE____ZERO____NINE______FOUR____SIX______ONE__ or gp_EGW__ONE____TWO____EIGHT____THREE____ONE______FOUR____SIX______ONE__ or gp_EGW__ZERO____ZERO____SIX____SEVEN____SEVEN______FOUR____SIX______ONE__ or gp_EGW__ONE____ZERO____EIGHT____SIX____NINE______FOUR____SIX______ONE__ or gp_EGV__NINE____EIGHT____ONE____ONE____SEVEN______FOUR____SIX______ONE__ or gp_EGW__ZERO____FIVE____EIGHT____SEVEN____NINE______FOUR____SIX______ONE__ or gp_EGV__NINE____FIVE____SEVEN____ZERO____SEVEN______FOUR____SIX______ONE__ or gp_EGW__ZERO____TWO____NINE____SIX____THREE______FOUR____SIX______ONE__ or gp_EGW__ZERO____SIX____TWO____ONE____NINE______FOUR____SIX______ONE__ or gp_EGW__ONE____ZERO____TWO____TWO____SIX______FOUR____SIX______ONE__ or gp_EGV__NINE____SIX____ONE____EIGHT____THREE______FOUR____SIX______ONE__ or gp_EGW__ZERO____ONE____TWO____EIGHT____EIGHT______FOUR____SIX______ONE__ or gp_EGW__ZERO____SIX____ONE____NINE____ZERO______FOUR____SIX______ONE__ or gp_EGV__NINE____EIGHT____SIX____TWO____FOUR______FOUR____SIX______ONE__ or gp_EGW__ZERO____SEVEN____ONE____EIGHT____FOUR______FOUR____SIX______ONE__ or gp_EGW__ONE____ONE____SEVEN____EIGHT____FIVE______FOUR____SIX______ONE__ or gp_EGW__ZERO____TWO____ONE____NINE____FIVE______FOUR____SIX______ONE__ or gp_EGW__ONE____ZERO____EIGHT____SIX____SIX______FOUR____SIX______ONE__ or gp_EGW__ZERO____EIGHT____SIX____NINE____FIVE______FOUR____SIX______ONE__ or gp_EGV__NINE____FIVE____ZERO____ZERO____SIX______FOUR____SIX______ONE__ or gp_EGW__ONE____ZERO____THREE____ZERO____ONE______FOUR____SIX______ONE__ or gp_EGW__ZERO____SIX____NINE____NINE____TWO______FOUR____SIX______ONE__ or gp_EGW__ONE____THREE____THREE____ZERO____SIX______FOUR____SIX______ONE__ or gp_EGW__ONE____ONE____ZERO____NINE____SIX______FOUR____SIX______ONE__ or gp_EGV__NINE____EIGHT____SIX____TWO____EIGHT______FOUR____SIX______ONE__ or gp_EGV__NINE____FOUR____FOUR____FIVE____SIX______FOUR____SIX______ONE__ or gp_EGW__ONE____FOUR____THREE____FOUR____FIVE______FOUR____SIX______ONE__ or gp_EGW__ZERO____NINE____THREE____TWO____NINE______FOUR____SIX______ONE__ or gp_EGV__NINE____ONE____EIGHT____SIX____ZERO______FOUR____SIX______ONE__ or gp_EGW__ONE____ZERO____ZERO____ONE____FIVE______FOUR____SIX______ONE__ or gp_EGV__NINE____EIGHT____ZERO____ONE____FIVE______FOUR____SIX______ONE__ or gp_EGV__NINE____NINE____ZERO____EIGHT____TWO______FOUR____SIX______ONE__ or gp_EGW__ZERO____FIVE____FOUR____ZERO____SEVEN______FOUR____SIX______ONE__ or gp_EGW__ZERO____FOUR____FOUR____FIVE____ONE______FOUR____SIX______ONE__ or gp_EGW__ZERO____THREE____ZERO____SIX____THREE______FOUR____SIX______ONE__ or gp_EGW__ZERO____THREE____SEVEN____NINE____ZERO______FOUR____SIX______ONE__ or gp_EGV__NINE____SEVEN____ZERO____FOUR____FIVE______FOUR____SIX______ONE__ or gp_EGW__ZERO____NINE____SEVEN____FIVE____ZERO______FOUR____SIX______ONE__ or gp_EGW__ZERO____SIX____SEVEN____NINE____THREE______FOUR____SIX______ONE__ or gp_EGW__ZERO____FIVE____THREE____FOUR____THREE______FOUR____SIX______ONE__ or gp_EGV__NINE____SEVEN____NINE____TWO____SEVEN______FOUR____SIX______ONE__ or gp_EGW__ONE____FIVE____ONE____ONE____EIGHT______FOUR____SIX______ONE__ or gp_EGV__NINE____EIGHT____THREE____SIX____TWO______FOUR____SIX______ONE__ or gp_EGV__NINE____SEVEN____THREE____NINE____THREE______FOUR____SIX______ONE__ or gp_EGV__NINE____NINE____THREE____ONE____SIX______FOUR____SIX______ONE__ or gp_EGW__ZERO____SEVEN____ONE____FIVE____FIVE______FOUR____SIX______ONE__ or gp_EGW__ZERO____SEVEN____FOUR____FIVE____FOUR______FOUR____SIX______ONE__ or gp_EGW__ZERO____EIGHT____TWO____SEVEN____FIVE______FOUR____SIX______ONE__ or gp_EGV__NINE____FIVE____TWO____SEVEN____SEVEN______FOUR____SIX______ONE__ or gp_EGV__NINE____NINE____THREE____EIGHT____SEVEN______FOUR____SIX______ONE__ or gp_EGW__ONE____TWO____TWO____ZERO____THREE______FOUR____SIX______ONE__ or gp_EGW__ZERO____THREE____ONE____THREE____FIVE______FOUR____SIX______ONE__ or gp_EGW__ZERO____FOUR____FIVE____ZERO____EIGHT______FOUR____SIX______ONE__ or gp_EGW__ZERO____ZERO____SEVEN____FIVE____SIX______FOUR____SIX______ONE__ or gp_EGW__ZERO____EIGHT____FIVE____TWO____FOUR______FOUR____SIX______ONE__ or gp_EGW__ZERO____SEVEN____EIGHT____NINE____ZERO______FOUR____SIX______ONE__ or gp_EGW__ZERO____SEVEN____SIX____FOUR____SIX______FOUR____SIX______ONE__ or gp_EGV__NINE____TWO____ONE____ONE____THREE______FOUR____SIX______ONE__ or gp_EGW__ZERO____SEVEN____ZERO____ONE____THREE______FOUR____SIX______ONE__ or gp_EGW__ONE____ONE____TWO____ONE____TWO______FOUR____SIX______ONE__ or gp_EGW__ONE____ZERO____ZERO____ONE____EIGHT______FOUR____SIX______ONE__ or gp_EGW__ZERO____SIX____NINE____ONE____ZERO______FOUR____SIX______ONE__ or gp_EGW__ZERO____THREE____THREE____FOUR____ZERO______FOUR____SIX______ONE__ or gp_EGV__NINE____ONE____SEVEN____SEVEN____THREE______FOUR____SIX______ONE__ or gp_EGV__NINE____SIX____ZERO____TWO____ONE______FOUR____SIX______ONE__ or gp_EGW__ZERO____EIGHT____SEVEN____FIVE____ONE______FOUR____SIX______ONE__ or gp_EGV__NINE____THREE____FIVE____ZERO____FIVE______FOUR____SIX______ONE__ or gp_EGW__ZERO____EIGHT____TWO____SEVEN____SIX______FOUR____SIX______ONE__ or gp_EGW__ONE____FOUR____FIVE____SEVEN____ZERO______FOUR____SIX______ONE__ or gp_EGW__ONE____TWO____SIX____ZERO____NINE______FOUR____SIX______ONE__ or gp_EGW__ZERO____TWO____ONE____TWO____THREE______FOUR____SIX______ONE__ or gp_EGW__ONE____THREE____ONE____EIGHT____FIVE______FOUR____SIX______ONE__ or gp_EGW__ZERO____NINE____TWO____SEVEN____ZERO______FOUR____SIX______ONE__ or gp_EGW__ONE____ZERO____ZERO____ONE____NINE______FOUR____SIX______ONE__ or gp_EGW__ZERO____ZERO____NINE____THREE____FOUR______FOUR____SIX______ONE__ or gp_EGW__ZERO____SIX____FIVE____NINE____SIX______FOUR____SIX______ONE__ or gp_EGV__NINE____FIVE____SIX____FOUR____ZERO______FOUR____SIX______ONE__ or gp_EGV__NINE____SIX____TWO____TWO____THREE______FOUR____SIX______ONE__ or gp_EGW__ONE____TWO____TWO____ONE____ONE______FOUR____SIX______ONE__ or gp_EGV__NINE____FIVE____SEVEN____EIGHT____EIGHT______FOUR____SIX______ONE__ or gp_EGV__NINE____SIX____SIX____THREE____EIGHT______FOUR____SIX______ONE__ or gp_EGW__ONE____ONE____ZERO____SEVEN____FOUR______FOUR____SIX______ONE__ or gp_EGV__NINE____SEVEN____FIVE____EIGHT____SEVEN______FOUR____SIX______ONE__ or gp_EGW__ONE____FOUR____FIVE____FOUR____NINE______FOUR____SIX______ONE__ or gp_EGW__ZERO____THREE____FOUR____FOUR____ZERO______FOUR____SIX______ONE__ or gp_EGV__NINE____FOUR____SIX____ONE____NINE______FOUR____SIX______ONE__ or gp_EGV__NINE____FIVE____SEVEN____FIVE____NINE______FOUR____SIX______ONE__ or gp_EGW__ZERO____FIVE____EIGHT____EIGHT____ONE______FOUR____SIX______ONE__ or gp_EGV__NINE____SEVEN____THREE____NINE____SEVEN______FOUR____SIX______ONE__ or gp_EGV__NINE____FIVE____THREE____FIVE____FOUR______FOUR____SIX______ONE__ or gp_EGV__NINE____TWO____ZERO____THREE____SIX______FOUR____SIX______ONE__ or gp_EGW__ZERO____TWO____FIVE____ONE____FIVE______FOUR____SIX______ONE__ or gp_EGV__NINE____SEVEN____NINE____ZERO____THREE______FOUR____SIX______ONE__ or gp_EGW__ZERO____SEVEN____ONE____EIGHT____THREE______FOUR____SIX______ONE__ or gp_EGW__ONE____ONE____ONE____NINE____NINE______FOUR____SIX______ONE__ or gp_EGV__NINE____FIVE____SIX____EIGHT____FIVE______FOUR____SIX______ONE__ or gp_EGW__ZERO____SEVEN____ONE____ZERO____ZERO______FOUR____SIX______ONE__ or gp_EGV__NINE____FOUR____EIGHT____FIVE____EIGHT______FOUR____SIX______ONE__ or gp_EGW__ZERO____TWO____SIX____SIX____NINE______FOUR____SIX______ONE__ or gp_EGV__NINE____NINE____EIGHT____FIVE____EIGHT______FOUR____SIX______ONE__ or gp_EGV__NINE____FOUR____FOUR____FIVE____FIVE______FOUR____SIX______ONE__ or gp_EGW__ONE____ONE____EIGHT____SEVEN____ZERO______FOUR____SIX______ONE__ or gp_EGW__ZERO____ZERO____TWO____ONE____ONE______FOUR____SIX______ONE__ or gp_EGV__NINE____FOUR____THREE____SEVEN____TWO______FOUR____SIX______ONE__ or gp_EGV__NINE____ONE____SIX____SEVEN____NINE______FOUR____SIX______ONE__ or gp_EGW__ZERO____NINE____ZERO____NINE____ZERO______FOUR____SIX______ONE__ or gp_EGW__ONE____ZERO____EIGHT____FIVE____SEVEN______FOUR____SIX______ONE__ or gp_EGW__ONE____TWO____EIGHT____FOUR____FIVE______FOUR____SIX______ONE__ or gp_EGV__NINE____SEVEN____TWO____EIGHT____NINE______FOUR____SIX______ONE__ or gp_EGW__ONE____TWO____TWO____NINE____FOUR______FOUR____SIX______ONE__ or gp_EGV__NINE____THREE____SEVEN____EIGHT____NINE______FOUR____SIX______ONE__ or gp_EGW__ZERO____FOUR____ONE____THREE____NINE______FOUR____SIX______ONE__ or gp_EGW__ZERO____TWO____TWO____EIGHT____ZERO______FOUR____SIX______ONE__ or gp_EGW__ZERO____NINE____TWO____SIX____NINE______FOUR____SIX______ONE__ or gp_EGW__ZERO____TWO____ONE____NINE____NINE______FOUR____SIX______ONE__ or gp_EGV__NINE____FIVE____SIX____FIVE____EIGHT______FOUR____SIX______ONE__ or gp_EGW__ZERO____FOUR____EIGHT____FIVE____THREE______FOUR____SIX______ONE__ or gp_EGW__ZERO____ONE____FOUR____THREE____FIVE______FOUR____SIX______ONE__ or gp_EGV__NINE____ONE____FOUR____SIX____EIGHT______FOUR____SIX______ONE__ or gp_EGV__NINE____ONE____FOUR____SEVEN____SIX______FOUR____SIX______ONE__ or gp_EGV__NINE____THREE____SIX____TWO____ZERO______FOUR____SIX______ONE__ or gp_EGW__ZERO____ZERO____FOUR____EIGHT____FIVE______FOUR____SIX______ONE__ or gp_EGW__ZERO____SEVEN____SIX____ONE____SIX______FOUR____SIX______ONE__ or gp_EGW__ONE____THREE____THREE____ZERO____EIGHT______FOUR____SIX______ONE__ or gp_EGV__NINE____SEVEN____FIVE____FOUR____THREE______FOUR____SIX______ONE__ or gp_EGV__NINE____FIVE____SIX____TWO____FIVE______FOUR____SIX______ONE__ or gp_EGW__ZERO____ONE____FIVE____ZERO____TWO______FOUR____SIX______ONE__ or gp_EGV__NINE____ONE____TWO____EIGHT____ZERO______FOUR____SIX______ONE__ or gp_EGV__NINE____ONE____TWO____FIVE____EIGHT______FOUR____SIX______ONE__ or gp_EGV__NINE____TWO____NINE____ZERO____FOUR______FOUR____SIX______ONE__ or gp_EGW__ONE____ONE____EIGHT____TWO____ZERO______FOUR____SIX______ONE__ or gp_EGW__ZERO____NINE____ONE____ONE____ZERO______FOUR____SIX______ONE__ or gp_EGW__ZERO____FOUR____TWO____FOUR____SEVEN______FOUR____SIX______ONE__ or gp_EGW__ONE____FIVE____ZERO____FIVE____SEVEN______FOUR____SIX______ONE__ or gp_EGW__ONE____ONE____ZERO____FOUR____SEVEN______FOUR____SIX______ONE__ or gp_EGV__NINE____ONE____EIGHT____THREE____SIX______FOUR____SIX______ONE__ or gp_EGV__NINE____ONE____EIGHT____EIGHT____FIVE______FOUR____SIX______ONE__ or gp_EGW__ZERO____THREE____FOUR____FIVE____FIVE______FOUR____SIX______ONE__ or gp_EGW__ONE____TWO____NINE____NINE____TWO______FOUR____SIX______ONE__ or gp_EGW__ZERO____SEVEN____ONE____FOUR____ONE______FOUR____SIX______ONE__ or gp_EGW__ZERO____EIGHT____THREE____ZERO____EIGHT______FOUR____SIX______ONE__ or gp_EGV__NINE____FIVE____NINE____ONE____EIGHT______FOUR____SIX______ONE__ or gp_EGW__ZERO____THREE____FIVE____ONE____FIVE______FOUR____SIX______ONE__ or gp_EGV__NINE____SIX____SIX____TWO____NINE______FOUR____SIX______ONE__ or gp_EGV__NINE____FOUR____NINE____THREE____FOUR______FOUR____SIX______ONE__ or gp_EGW__ONE____FOUR____ZERO____EIGHT____ONE______FOUR____SIX______ONE__ or gp_EGV__NINE____FIVE____EIGHT____THREE____ONE______FOUR____SIX______ONE__ or gp_EGW__ONE____FIVE____ZERO____FIVE____NINE______FOUR____SIX______ONE__ or gp_EGW__ZERO____EIGHT____ZERO____FOUR____FOUR______FOUR____SIX______ONE__ or gp_EGW__ZERO____TWO____NINE____ZERO____FIVE______FOUR____SIX______ONE__ or gp_EGW__ZERO____SEVEN____FIVE____SIX____ONE______FOUR____SIX______ONE__ or gp_EGV__NINE____TWO____ZERO____FOUR____SEVEN______FOUR____SIX______ONE__ or gp_EGV__NINE____THREE____FIVE____ZERO____SEVEN______FOUR____SIX______ONE__ or gp_EGW__ONE____TWO____THREE____SIX____ONE______FOUR____SIX______ONE__ or gp_EGW__ZERO____FOUR____SIX____FIVE____FIVE______FOUR____SIX______ONE__ or gp_EGW__ZERO____SIX____ZERO____FOUR____SEVEN______FOUR____SIX______ONE__ or gp_EGW__ONE____ZERO____FOUR____ZERO____FIVE______FOUR____SIX______ONE__ or gp_EGW__ZERO____SEVEN____EIGHT____FIVE____ONE______FOUR____SIX______ONE__ or gp_EGW__ZERO____FOUR____TWO____SIX____TWO______FOUR____SIX______ONE__ or gp_EGW__ONE____FIVE____TWO____FIVE____FOUR______FOUR____SIX______ONE__ or gp_EGW__ONE____ZERO____FOUR____ONE____SEVEN______FOUR____SIX______ONE__ or gp_EGW__ONE____ZERO____FOUR____ZERO____FOUR______FOUR____SIX______ONE__ or gp_EGV__NINE____SIX____FIVE____SIX____ONE______FOUR____SIX______ONE__ or gp_EGV__NINE____ONE____THREE____SIX____ONE______FOUR____SIX______ONE__ or gp_EGW__ZERO____EIGHT____THREE____TWO____SIX______FOUR____SIX______ONE__ or gp_EGW__ZERO____ZERO____SIX____EIGHT____EIGHT______FOUR____SIX______ONE__ or gp_EGW__ONE____ZERO____SEVEN____SIX____FOUR______FOUR____SIX______ONE__ or gp_EGW__ZERO____ZERO____THREE____THREE____NINE______FOUR____SIX______ONE__ or gp_EGV__NINE____FIVE____ZERO____EIGHT____THREE______FOUR____SIX______ONE__ or gp_EGW__ONE____TWO____FIVE____ONE____FOUR______FOUR____SIX______ONE__ or gp_EGV__NINE____EIGHT____EIGHT____SIX____TWO______FOUR____SIX______ONE__ or gp_EGW__ZERO____SIX____NINE____FOUR____ZERO______FOUR____SIX______ONE__ or gp_EGV__NINE____FIVE____TWO____SIX____THREE______FOUR____SIX______ONE__ or gp_EGW__ZERO____EIGHT____FOUR____THREE____FOUR______FOUR____SIX______ONE__ or gp_EGV__NINE____SEVEN____ZERO____ONE____THREE______FOUR____SIX______ONE__ or gp_EGW__ZERO____FOUR____FIVE____FOUR____ONE______FOUR____SIX______ONE__ or gp_EGV__NINE____SIX____FIVE____EIGHT____THREE______FOUR____SIX______ONE__ or gp_EGW__ZERO____ZERO____ONE____FOUR____SIX______FOUR____SIX______ONE__ or gp_EGW__ZERO____TWO____FOUR____THREE____FOUR______FOUR____SIX______ONE__ or gp_EGV__NINE____FIVE____SEVEN____NINE____SEVEN______FOUR____SIX______ONE__ or gp_EGV__NINE____ONE____EIGHT____EIGHT____THREE______FOUR____SIX______ONE__ or gp_EGW__ZERO____THREE____NINE____EIGHT____FIVE______FOUR____SIX______ONE__ or gp_EGV__NINE____EIGHT____SEVEN____ONE____SIX______FOUR____SIX______ONE__ or gp_EGW__ZERO____THREE____FIVE____THREE____ZERO______FOUR____SIX______ONE__ or gp_EGV__NINE____SIX____ONE____SEVEN____EIGHT______FOUR____SIX______ONE__ or gp_EGW__ZERO____THREE____NINE____FOUR____EIGHT______FOUR____SIX______ONE__ or gp_EGW__ZERO____NINE____SEVEN____FIVE____SEVEN______FOUR____SIX______ONE__ or gp_EGV__NINE____ONE____THREE____EIGHT____FOUR______FOUR____SIX______ONE__ or gp_EGW__ONE____TWO____THREE____SEVEN____THREE______FOUR____SIX______ONE__ or gp_EGW__ZERO____THREE____THREE____SEVEN____TWO______FOUR____SIX______ONE__ or gp_EGW__ONE____ZERO____FOUR____ONE____FOUR______FOUR____SIX______ONE__ or gp_EGV__NINE____SIX____SEVEN____TWO____NINE______FOUR____SIX______ONE__ or gp_EGW__ONE____THREE____SEVEN____SEVEN____THREE______FOUR____SIX______ONE__ or gp_EGW__ZERO____ZERO____SEVEN____ONE____FOUR______FOUR____SIX______ONE__ or gp_EGV__NINE____NINE____NINE____ZERO____THREE______FOUR____SIX______ONE__ or gp_EGW__ONE____ZERO____THREE____THREE____TWO______FOUR____SIX______ONE__ or gp_EGV__NINE____SIX____EIGHT____SIX____NINE______FOUR____SIX______ONE__ or gp_EGV__NINE____NINE____NINE____ONE____SIX______FOUR____SIX______ONE__ or gp_EGW__ZERO____SIX____EIGHT____TWO____THREE______FOUR____SIX______ONE__ or gp_EGV__NINE____SEVEN____EIGHT____SIX____ONE______FOUR____SIX______ONE__ or gp_EGW__ZERO____TWO____TWO____ZERO____ZERO______FOUR____SIX______ONE__ or gp_EGW__ZERO____TWO____ZERO____SEVEN____EIGHT______FOUR____SIX______ONE__ or gp_EGW__ONE____ONE____THREE____ZERO____TWO______FOUR____SIX______ONE__ or gp_EGW__ZERO____NINE____TWO____TWO____EIGHT______FOUR____SIX______ONE__ or gp_EGW__ZERO____SEVEN____ZERO____SEVEN____EIGHT______FOUR____SIX______ONE__ or gp_EGV__NINE____SIX____FIVE____EIGHT____FOUR______FOUR____SIX______ONE__ or gp_EGV__NINE____NINE____FOUR____THREE____FOUR______FOUR____SIX______ONE__ or gp_EGW__ZERO____SEVEN____EIGHT____FIVE____SEVEN______FOUR____SIX______ONE__ or gp_EGW__ONE____ONE____ZERO____EIGHT____THREE______FOUR____SIX______ONE__ or gp_EGW__ZERO____EIGHT____SIX____FOUR____TWO______FOUR____SIX______ONE__ or gp_EGW__ONE____ZERO____ZERO____SEVEN____FOUR______FOUR____SIX______ONE__ or gp_EGW__ZERO____EIGHT____NINE____ONE____THREE______FOUR____SIX______ONE__ or gp_EGW__ZERO____THREE____TWO____SIX____SEVEN______FOUR____SIX______ONE__ or gp_EGV__NINE____SIX____FOUR____TWO____EIGHT______FOUR____SIX______ONE__ or gp_EGV__NINE____SIX____EIGHT____SEVEN____FOUR______FOUR____SIX______ONE__ or gp_EGW__ZERO____EIGHT____ONE____FIVE____NINE______FOUR____SIX______ONE__ or gp_EGW__ZERO____EIGHT____ZERO____THREE____SEVEN______FOUR____SIX______ONE__ or gp_EGV__NINE____ONE____TWO____SEVEN____FOUR______FOUR____SIX______ONE__ or gp_EGV__NINE____NINE____EIGHT____SIX____TWO______FOUR____SIX______ONE__ or gp_EGW__ONE____ONE____SIX____ONE____EIGHT______FOUR____SIX______ONE__ or gp_EGW__ONE____TWO____SEVEN____EIGHT____ZERO______FOUR____SIX______ONE__ or gp_EGW__ONE____FIVE____THREE____ZERO____FIVE______FOUR____SIX______ONE__ or gp_EGV__NINE____THREE____NINE____FOUR____FIVE______FOUR____SIX______ONE__ or gp_EGW__ZERO____THREE____SEVEN____EIGHT____EIGHT______FOUR____SIX______ONE__ or gp_EGW__ONE____FOUR____NINE____FIVE____FOUR______FOUR____SIX______ONE__ or gp_EGW__ZERO____NINE____ZERO____EIGHT____TWO______FOUR____SIX______ONE__ or gp_EGV__NINE____SIX____NINE____TWO____ZERO______FOUR____SIX______ONE__ or gp_EGW__ONE____ZERO____TWO____THREE____SIX______FOUR____SIX______ONE__ or gp_EGW__ZERO____ZERO____TWO____FIVE____SEVEN______FOUR____SIX______ONE__ or gp_EGW__ONE____FOUR____SEVEN____EIGHT____NINE______FOUR____SIX______ONE__ or gp_EGW__ZERO____SIX____ZERO____SIX____FIVE______FOUR____SIX______ONE__ or gp_EGW__ZERO____ZERO____TWO____NINE____SEVEN______FOUR____SIX______ONE__ or gp_EGW__ZERO____THREE____ZERO____ZERO____THREE______FOUR____SIX______ONE__ or gp_EGV__NINE____NINE____FOUR____EIGHT____NINE______FOUR____SIX______ONE__ or gp_EGV__NINE____EIGHT____THREE____NINE____EIGHT______FOUR____SIX______ONE__ or gp_EGW__ZERO____SEVEN____FOUR____SIX____EIGHT______FOUR____SIX______ONE__ or gp_EGV__NINE____THREE____SEVEN____NINE____ZERO______FOUR____SIX______ONE__ or gp_EGW__ONE____ZERO____FIVE____SEVEN____FIVE______FOUR____SIX______ONE__ or gp_EGW__ONE____ZERO____THREE____NINE____NINE______FOUR____SIX______ONE__ or gp_EGW__ONE____ONE____FOUR____THREE____ZERO______FOUR____SIX______ONE__ or gp_EGV__NINE____FOUR____ONE____NINE____EIGHT______FOUR____SIX______ONE__ or gp_EGV__NINE____SIX____FIVE____THREE____FOUR______FOUR____SIX______ONE__ or gp_EGV__NINE____SIX____FOUR____FIVE____FIVE______FOUR____SIX______ONE__ or gp_EGV__NINE____THREE____SEVEN____TWO____EIGHT______FOUR____SIX______ONE__ or